One subsystem of Generated by homology with MetaCyc database (JunGeng/Microbiota-D3), a genome-scale metabolic model of Streptococcus thermophilus JIM 8232: 3 reactions and 3 genes.

1. fructokinase;ATP:D-fructose 6-phosphotransferase;manno(fructo)kinase, EC 2.7.1.4
   ATP + beta-D-fructofuranose → ADP + beta-D-fructofuranose 6-phosphate + H+  (system)
   Genes: WP_014621951.1

2. phosphohexose isomerase;phosphoglucose isomerase;glucose-6-phosphate isomerase;Glucose-6-phosphate isomerase;glucose 6-phosphate isomerase, EC 5.3.1.9
   D-glucose-6-phosphate ⇌ beta-D-fructofuranose 6-phosphate  (system)
   Genes: WP_014621107.1

3. phosphoglucomutase;alpha-phosphoglucomutase, EC 5.4.2.2
   alpha-D-glucopyranose 1-phosphate ⇌ D-glucose-6-phosphate  (system)
   Genes: WP_011681046.1

Genes: WP_014621951.1, WP_011681046.1, WP_014621107.1

Subsystem: sucrose degradation IV (sucrose phosphorylase)